One subsystem of modelKMX_Humantransferin (edkerk/pcSecYeastSpecies), a genome-scale metabolic model of an organism or community that the file does not name: 21470 reactions and 269 genes (part 76 of 97).
The model file names no subsystems; reactions are grouped by the subsystem or pathway that their identifiers have in BiGG, VMH, KEGG or MetaCyc, so a group may be only a fragment of its pathway.

15882. antiport: H+ vs L-asparagine [e]<=>[c]
   L-asparagine [cytoplasm] + H+ [extracellular] -> H+ [cytoplasm] + L-asparagine [extracellular]
   Genes: KLMA_80071

15883. symport: H+, L-asparagine [e]=>[c]
   H+ [extracellular] + L-asparagine [extracellular] -> H+ [cytoplasm] + L-asparagine [cytoplasm]
   Genes: KLMA_20681

15884. antiport: H+ vs L-asparagine [e]<=>[c]
   L-asparagine [cytoplasm] + H+ [extracellular] -> H+ [cytoplasm] + L-asparagine [extracellular]
   Genes: KLMA_10009

15885. symport: H+, L-asparagine [e]=>[c]
   H+ [extracellular] + L-asparagine [extracellular] -> H+ [cytoplasm] + L-asparagine [cytoplasm]
   Genes: KLMA_80006

15886. diffusion: L-asparagine [e]<=>[c]
   L-asparagine [cytoplasm] -> L-asparagine [extracellular]
   Genes: KLMA_30276

15887. symport: H+, L-asparagine [e]=>[c]
   H+ [extracellular] + L-asparagine [extracellular] -> H+ [cytoplasm] + L-asparagine [cytoplasm]
   Genes: KLMA_80007

15888. diffusion: L-asparagine [e]<=>[c]
   L-asparagine [cytoplasm] -> L-asparagine [extracellular]
   Genes: KLMA_20151

15889. symport: H+, L-asparagine [e]=>[c]
   H+ [extracellular] + L-asparagine [extracellular] -> H+ [cytoplasm] + L-asparagine [cytoplasm]
   Genes: KLMA_60557

15890. diffusion: L-asparagine [e]<=>[c]
   L-asparagine [cytoplasm] -> L-asparagine [extracellular]
   Genes: KLMA_40084

15891. symport: H+, L-asparagine [e]=>[c]
   H+ [extracellular] + L-asparagine [extracellular] -> H+ [cytoplasm] + L-asparagine [cytoplasm]
   Genes: KLMA_10102

15892. diffusion: L-asparagine [e]<=>[c]
   L-asparagine [cytoplasm] -> L-asparagine [extracellular]
   Genes: KLMA_50139

15893. symport: H+, L-asparagine [e]=>[c]
   H+ [extracellular] + L-asparagine [extracellular] -> H+ [cytoplasm] + L-asparagine [cytoplasm]
   Genes: KLMA_70424

15894. diffusion: L-asparagine [e]<=>[c]
   L-asparagine [cytoplasm] -> L-asparagine [extracellular]
   Genes: KLMA_10519

15895. symport: H+, L-asparagine [e]=>[c]
   H+ [extracellular] + L-asparagine [extracellular] -> H+ [cytoplasm] + L-asparagine [cytoplasm]
   Genes: KLMA_80233

15896. diffusion: L-asparagine [e]<=>[c]
   L-asparagine [cytoplasm] -> L-asparagine [extracellular]
   Genes: KLMA_10008

15897. symport: H+, L-asparagine [e]=>[c]
   H+ [extracellular] + L-asparagine [extracellular] -> H+ [cytoplasm] + L-asparagine [cytoplasm]
   Genes: KLMA_70152

15898. diffusion: L-asparagine [e]<=>[c]
   L-asparagine [cytoplasm] -> L-asparagine [extracellular]
   Genes: KLMA_10010

15899. symport: H+, L-asparagine [e]=>[c]
   H+ [extracellular] + L-asparagine [extracellular] -> H+ [cytoplasm] + L-asparagine [cytoplasm]
   Genes: KLMA_80122

15900. diffusion: L-asparagine [e]<=>[c]
   L-asparagine [cytoplasm] -> L-asparagine [extracellular]
   Genes: KLMA_40087

15901. symport: H+, L-asparagine [e]=>[c]
   H+ [extracellular] + L-asparagine [extracellular] -> H+ [cytoplasm] + L-asparagine [cytoplasm]
   Genes: KLMA_40123

15902. diffusion: L-asparagine [e]<=>[c]
   L-asparagine [cytoplasm] -> L-asparagine [extracellular]
   Genes: KLMA_40627

15903. antiport: H+ vs L-asparagine [e]<=>[c]
   H+ [cytoplasm] + L-asparagine [extracellular] -> L-asparagine [cytoplasm] + H+ [extracellular]
   Genes: KLMA_30001

15904. diffusion: L-asparagine [e]<=>[c]
   L-asparagine [cytoplasm] -> L-asparagine [extracellular]
   Genes: KLMA_30001

15905. antiport: H+ vs L-asparagine [e]<=>[c]
   H+ [cytoplasm] + L-asparagine [extracellular] -> L-asparagine [cytoplasm] + H+ [extracellular]
   Genes: KLMA_50001

15906. diffusion: L-asparagine [e]<=>[c]
   L-asparagine [cytoplasm] -> L-asparagine [extracellular]
   Genes: KLMA_50001

15907. antiport: H+ vs L-asparagine [e]<=>[c]
   H+ [cytoplasm] + L-asparagine [extracellular] -> L-asparagine [cytoplasm] + H+ [extracellular]
   Genes: KLMA_60558

15908. diffusion: L-asparagine [e]<=>[c]
   L-asparagine [cytoplasm] -> L-asparagine [extracellular]
   Genes: KLMA_60558

15909. antiport: H+ vs L-asparagine [e]<=>[c]
   H+ [cytoplasm] + L-asparagine [extracellular] -> L-asparagine [cytoplasm] + H+ [extracellular]
   Genes: KLMA_70001

15910. diffusion: L-asparagine [e]<=>[c]
   L-asparagine [cytoplasm] -> L-asparagine [extracellular]
   Genes: KLMA_70001

15911. antiport: H+ vs L-asparagine [e]<=>[c]
   H+ [cytoplasm] + L-asparagine [extracellular] -> L-asparagine [cytoplasm] + H+ [extracellular]
   Genes: KLMA_20366

15912. antiport: H+ vs L-asparagine [e]<=>[c]
   H+ [cytoplasm] + L-asparagine [extracellular] -> L-asparagine [cytoplasm] + H+ [extracellular]
   Genes: KLMA_30073

15913. antiport: H+ vs L-asparagine [e]<=>[c]
   H+ [cytoplasm] + L-asparagine [extracellular] -> L-asparagine [cytoplasm] + H+ [extracellular]
   Genes: KLMA_50233

15914. antiport: H+ vs L-asparagine [e]<=>[c]
   H+ [cytoplasm] + L-asparagine [extracellular] -> L-asparagine [cytoplasm] + H+ [extracellular]
   Genes: KLMA_50232

15915. antiport: H+ vs L-asparagine [e]<=>[c]
   H+ [cytoplasm] + L-asparagine [extracellular] -> L-asparagine [cytoplasm] + H+ [extracellular]
   Genes: KLMA_10532

15916. antiport: H+ vs L-asparagine [e]<=>[c]
   H+ [cytoplasm] + L-asparagine [extracellular] -> L-asparagine [cytoplasm] + H+ [extracellular]
   Genes: KLMA_40096

15917. antiport: H+ vs L-asparagine [e]<=>[c]
   H+ [cytoplasm] + L-asparagine [extracellular] -> L-asparagine [cytoplasm] + H+ [extracellular]
   Genes: KLMA_80174

15918. antiport: H+ vs L-asparagine [e]<=>[c]
   H+ [cytoplasm] + L-asparagine [extracellular] -> L-asparagine [cytoplasm] + H+ [extracellular]
   Genes: KLMA_20544

15919. antiport: H+ vs L-asparagine [e]<=>[c]
   H+ [cytoplasm] + L-asparagine [extracellular] -> L-asparagine [cytoplasm] + H+ [extracellular]
   Genes: KLMA_20151

15920. antiport: H+ vs L-asparagine [e]<=>[c]
   H+ [cytoplasm] + L-asparagine [extracellular] -> L-asparagine [cytoplasm] + H+ [extracellular]
   Genes: KLMA_40084

15921. antiport: H+ vs L-asparagine [e]<=>[c]
   H+ [cytoplasm] + L-asparagine [extracellular] -> L-asparagine [cytoplasm] + H+ [extracellular]
   Genes: KLMA_50139

15922. antiport: H+ vs L-asparagine [e]<=>[c]
   H+ [cytoplasm] + L-asparagine [extracellular] -> L-asparagine [cytoplasm] + H+ [extracellular]
   Genes: KLMA_40123

15923. antiport: H+ vs L-asparagine [e]<=>[c]
   H+ [cytoplasm] + L-asparagine [extracellular] -> L-asparagine [cytoplasm] + H+ [extracellular]
   Genes: KLMA_60074

15924. antiport: H+ vs L-asparagine [e]<=>[c]
   H+ [cytoplasm] + L-asparagine [extracellular] -> L-asparagine [cytoplasm] + H+ [extracellular]
   Genes: KLMA_10789

15925. antiport: H+ vs L-asparagine [e]<=>[c]
   H+ [cytoplasm] + L-asparagine [extracellular] -> L-asparagine [cytoplasm] + H+ [extracellular]
   Genes: KLMA_10394

15926. antiport: H+ vs L-asparagine [e]<=>[c]
   H+ [cytoplasm] + L-asparagine [extracellular] -> L-asparagine [cytoplasm] + H+ [extracellular]
   Genes: KLMA_10071

15927. antiport: H+ vs L-asparagine [e]<=>[c]
   H+ [cytoplasm] + L-asparagine [extracellular] -> L-asparagine [cytoplasm] + H+ [extracellular]
   Genes: KLMA_80054

15928. antiport: H+ vs L-asparagine [e]<=>[c]
   H+ [cytoplasm] + L-asparagine [extracellular] -> L-asparagine [cytoplasm] + H+ [extracellular]
   Genes: KLMA_80071

15929. antiport: H+ vs L-asparagine [e]<=>[c]
   H+ [cytoplasm] + L-asparagine [extracellular] -> L-asparagine [cytoplasm] + H+ [extracellular]
   Genes: KLMA_10009

15930. diffusion: L-asparagine [e]<=>[c]
   L-asparagine [extracellular] -> L-asparagine [cytoplasm]
   Genes: KLMA_30276

15931. diffusion: L-asparagine [e]<=>[c]
   L-asparagine [extracellular] -> L-asparagine [cytoplasm]
   Genes: KLMA_20151

15932. diffusion: L-asparagine [e]<=>[c]
   L-asparagine [extracellular] -> L-asparagine [cytoplasm]
   Genes: KLMA_40084

15933. diffusion: L-asparagine [e]<=>[c]
   L-asparagine [extracellular] -> L-asparagine [cytoplasm]
   Genes: KLMA_50139

15934. diffusion: L-asparagine [e]<=>[c]
   L-asparagine [extracellular] -> L-asparagine [cytoplasm]
   Genes: KLMA_10519

15935. diffusion: L-asparagine [e]<=>[c]
   L-asparagine [extracellular] -> L-asparagine [cytoplasm]
   Genes: KLMA_10008

15936. diffusion: L-asparagine [e]<=>[c]
   L-asparagine [extracellular] -> L-asparagine [cytoplasm]
   Genes: KLMA_10010

15937. diffusion: L-asparagine [e]<=>[c]
   L-asparagine [extracellular] -> L-asparagine [cytoplasm]
   Genes: KLMA_40087

15938. diffusion: L-asparagine [e]<=>[c]
   L-asparagine [extracellular] -> L-asparagine [cytoplasm]
   Genes: KLMA_40627

15939. diffusion: L-asparagine [e]<=>[c]
   L-asparagine [extracellular] -> L-asparagine [cytoplasm]
   Genes: KLMA_30001

15940. diffusion: L-asparagine [e]<=>[c]
   L-asparagine [extracellular] -> L-asparagine [cytoplasm]
   Genes: KLMA_50001

15941. diffusion: L-asparagine [e]<=>[c]
   L-asparagine [extracellular] -> L-asparagine [cytoplasm]
   Genes: KLMA_60558

15942. diffusion: L-asparagine [e]<=>[c]
   L-asparagine [extracellular] -> L-asparagine [cytoplasm]
   Genes: KLMA_70001

15943. active diffusion: L-citrulline [c]=>[e]
   ATP [cytoplasm] + H2O [cytoplasm] + L-citrulline [cytoplasm] -> H+ [cytoplasm] + ADP [cytoplasm] + phosphate [cytoplasm] + L-citrulline [extracellular]
   Genes: KLMA_20471

15944. active diffusion: L-citrulline [e]=>[c]
   ATP [cytoplasm] + H2O [cytoplasm] + L-citrulline [extracellular] -> H+ [cytoplasm] + ADP [cytoplasm] + phosphate [cytoplasm] + L-citrulline [cytoplasm]
   Genes: KLMA_10655

15945. active diffusion: L-citrulline [c]=>[e]
   ATP [cytoplasm] + H2O [cytoplasm] + L-citrulline [cytoplasm] -> H+ [cytoplasm] + ADP [cytoplasm] + phosphate [cytoplasm] + L-citrulline [extracellular]
   Genes: KLMA_50290

15946. active diffusion: L-citrulline [e]=>[c]
   ATP [cytoplasm] + H2O [cytoplasm] + L-citrulline [extracellular] -> H+ [cytoplasm] + ADP [cytoplasm] + phosphate [cytoplasm] + L-citrulline [cytoplasm]
   Genes: KLMA_40244

15947. active diffusion: L-citrulline [c]=>[e]
   ATP [cytoplasm] + H2O [cytoplasm] + L-citrulline [cytoplasm] -> H+ [cytoplasm] + ADP [cytoplasm] + phosphate [cytoplasm] + L-citrulline [extracellular]
   Genes: KLMA_10655

15948. active diffusion: L-citrulline [e]=>[c]
   ATP [cytoplasm] + H2O [cytoplasm] + L-citrulline [extracellular] -> H+ [cytoplasm] + ADP [cytoplasm] + phosphate [cytoplasm] + L-citrulline [cytoplasm]
   Genes: KLMA_40245

15949. active diffusion: L-citrulline [c]=>[e]
   ATP [cytoplasm] + H2O [cytoplasm] + L-citrulline [cytoplasm] -> H+ [cytoplasm] + ADP [cytoplasm] + phosphate [cytoplasm] + L-citrulline [extracellular]
   Genes: KLMA_20644

15950. active diffusion: L-citrulline [e]=>[c]
   ATP [cytoplasm] + H2O [cytoplasm] + L-citrulline [extracellular] -> H+ [cytoplasm] + ADP [cytoplasm] + phosphate [cytoplasm] + L-citrulline [cytoplasm]
   Genes: KLMA_10653

15951. active diffusion: L-citrulline [c]=>[e]
   ATP [cytoplasm] + H2O [cytoplasm] + L-citrulline [cytoplasm] -> H+ [cytoplasm] + ADP [cytoplasm] + phosphate [cytoplasm] + L-citrulline [extracellular]
   Genes: KLMA_50118

15952. symport: H+, L-citrulline [e]=>[c]
   H+ [extracellular] + L-citrulline [extracellular] -> H+ [cytoplasm] + L-citrulline [cytoplasm]
   Genes: KLMA_50040

15953. active diffusion: L-citrulline [c]=>[e]
   ATP [cytoplasm] + H2O [cytoplasm] + L-citrulline [cytoplasm] -> H+ [cytoplasm] + ADP [cytoplasm] + phosphate [cytoplasm] + L-citrulline [extracellular]
   Genes: KLMA_70191

15954. symport: H+, L-citrulline [e]=>[c]
   H+ [extracellular] + L-citrulline [extracellular] -> H+ [cytoplasm] + L-citrulline [cytoplasm]
   Genes: KLMA_30017

15955. active diffusion: L-citrulline [c]=>[e]
   ATP [cytoplasm] + H2O [cytoplasm] + L-citrulline [cytoplasm] -> H+ [cytoplasm] + ADP [cytoplasm] + phosphate [cytoplasm] + L-citrulline [extracellular]
   Genes: KLMA_40244

15956. symport: H+, L-citrulline [e]=>[c]
   H+ [extracellular] + L-citrulline [extracellular] -> H+ [cytoplasm] + L-citrulline [cytoplasm]
   Genes: KLMA_60221

15957. active diffusion: L-citrulline [c]=>[e]
   ATP [cytoplasm] + H2O [cytoplasm] + L-citrulline [cytoplasm] -> H+ [cytoplasm] + ADP [cytoplasm] + phosphate [cytoplasm] + L-citrulline [extracellular]
   Genes: KLMA_40245

15958. symport: H+, L-citrulline [e]=>[c]
   H+ [extracellular] + L-citrulline [extracellular] -> H+ [cytoplasm] + L-citrulline [cytoplasm]
   Genes: KLMA_50232

15959. active diffusion: L-citrulline [c]=>[e]
   ATP [cytoplasm] + H2O [cytoplasm] + L-citrulline [cytoplasm] -> H+ [cytoplasm] + ADP [cytoplasm] + phosphate [cytoplasm] + L-citrulline [extracellular]
   Genes: KLMA_10653

15960. symport: H+, L-citrulline [e]=>[c]
   H+ [extracellular] + L-citrulline [extracellular] -> H+ [cytoplasm] + L-citrulline [cytoplasm]
   Genes: KLMA_30352

15961. active diffusion: L-citrulline [c]=>[e]
   ATP [cytoplasm] + H2O [cytoplasm] + L-citrulline [cytoplasm] -> H+ [cytoplasm] + ADP [cytoplasm] + phosphate [cytoplasm] + L-citrulline [extracellular]
   Genes: KLMA_10710

15962. symport: H+, L-citrulline [e]=>[c]
   H+ [extracellular] + L-citrulline [extracellular] -> H+ [cytoplasm] + L-citrulline [cytoplasm]
   Genes: KLMA_50507

15963. antiport: H+ vs L-citrulline [e]<=>[c]
   L-citrulline [cytoplasm] + H+ [extracellular] -> H+ [cytoplasm] + L-citrulline [extracellular]
   Genes: KLMA_60041

15964. symport: H+, L-citrulline [e]=>[c]
   H+ [extracellular] + L-citrulline [extracellular] -> H+ [cytoplasm] + L-citrulline [cytoplasm]
   Genes: KLMA_10532

15965. antiport: H+ vs L-citrulline [e]<=>[c]
   L-citrulline [cytoplasm] + H+ [extracellular] -> H+ [cytoplasm] + L-citrulline [extracellular]
   Genes: KLMA_30093

15966. symport: H+, L-citrulline [e]=>[c]
   H+ [extracellular] + L-citrulline [extracellular] -> H+ [cytoplasm] + L-citrulline [cytoplasm]
   Genes: KLMA_70214

15967. antiport: H+ vs L-citrulline [e]<=>[c]
   L-citrulline [cytoplasm] + H+ [extracellular] -> H+ [cytoplasm] + L-citrulline [extracellular]
   Genes: KLMA_20795

15968. symport: H+, L-citrulline [e]=>[c]
   H+ [extracellular] + L-citrulline [extracellular] -> H+ [cytoplasm] + L-citrulline [cytoplasm]
   Genes: KLMA_40123

15969. antiport: H+ vs L-citrulline [e]<=>[c]
   L-citrulline [cytoplasm] + H+ [extracellular] -> H+ [cytoplasm] + L-citrulline [extracellular]
   Genes: KLMA_20485

15970. symport: H+, L-citrulline [e]=>[c]
   H+ [extracellular] + L-citrulline [extracellular] -> H+ [cytoplasm] + L-citrulline [cytoplasm]
   Genes: KLMA_10106

15971. antiport: H+ vs L-citrulline [e]<=>[c]
   L-citrulline [cytoplasm] + H+ [extracellular] -> H+ [cytoplasm] + L-citrulline [extracellular]
   Genes: KLMA_20592

15972. symport: H+, L-citrulline [e]=>[c]
   H+ [extracellular] + L-citrulline [extracellular] -> H+ [cytoplasm] + L-citrulline [cytoplasm]
   Genes: KLMA_60074

15973. antiport: H+ vs L-citrulline [e]<=>[c]
   L-citrulline [cytoplasm] + H+ [extracellular] -> H+ [cytoplasm] + L-citrulline [extracellular]
   Genes: KLMA_50233

15974. symport: H+, L-citrulline [e]=>[c]
   H+ [extracellular] + L-citrulline [extracellular] -> H+ [cytoplasm] + L-citrulline [cytoplasm]
   Genes: KLMA_10394

15975. antiport: H+ vs L-citrulline [e]<=>[c]
   L-citrulline [cytoplasm] + H+ [extracellular] -> H+ [cytoplasm] + L-citrulline [extracellular]
   Genes: KLMA_50433

15976. symport: H+, L-citrulline [e]=>[c]
   H+ [extracellular] + L-citrulline [extracellular] -> H+ [cytoplasm] + L-citrulline [cytoplasm]
   Genes: KLMA_10071

15977. antiport: H+ vs L-citrulline [e]<=>[c]
   L-citrulline [cytoplasm] + H+ [extracellular] -> H+ [cytoplasm] + L-citrulline [extracellular]
   Genes: KLMA_40096

15978. symport: H+, L-citrulline [e]=>[c]
   H+ [extracellular] + L-citrulline [extracellular] -> H+ [cytoplasm] + L-citrulline [cytoplasm]
   Genes: KLMA_80054

15979. antiport: H+ vs L-citrulline [e]<=>[c]
   L-citrulline [cytoplasm] + H+ [extracellular] -> H+ [cytoplasm] + L-citrulline [extracellular]
   Genes: KLMA_20544

15980. symport: H+, L-citrulline [e]=>[c]
   H+ [extracellular] + L-citrulline [extracellular] -> H+ [cytoplasm] + L-citrulline [cytoplasm]
   Genes: KLMA_10107

15981. antiport: H+ vs L-citrulline [e]<=>[c]
   L-citrulline [cytoplasm] + H+ [extracellular] -> H+ [cytoplasm] + L-citrulline [extracellular]
   Genes: KLMA_20151

15982. antiport: H+ vs L-citrulline [e]<=>[c]
   H+ [cytoplasm] + L-citrulline [extracellular] -> L-citrulline [cytoplasm] + H+ [extracellular]
   Genes: KLMA_60041

15983. antiport: H+ vs L-citrulline [e]<=>[c]
   L-citrulline [cytoplasm] + H+ [extracellular] -> H+ [cytoplasm] + L-citrulline [extracellular]
   Genes: KLMA_70354

15984. antiport: H+ vs L-citrulline [e]<=>[c]
   H+ [cytoplasm] + L-citrulline [extracellular] -> L-citrulline [cytoplasm] + H+ [extracellular]
   Genes: KLMA_30093

15985. antiport: H+ vs L-citrulline [e]<=>[c]
   L-citrulline [cytoplasm] + H+ [extracellular] -> H+ [cytoplasm] + L-citrulline [extracellular]
   Genes: KLMA_40084

15986. antiport: H+ vs L-citrulline [e]<=>[c]
   H+ [cytoplasm] + L-citrulline [extracellular] -> L-citrulline [cytoplasm] + H+ [extracellular]
   Genes: KLMA_20795

15987. antiport: H+ vs L-citrulline [e]<=>[c]
   L-citrulline [cytoplasm] + H+ [extracellular] -> H+ [cytoplasm] + L-citrulline [extracellular]
   Genes: KLMA_50139

15988. antiport: H+ vs L-citrulline [e]<=>[c]
   H+ [cytoplasm] + L-citrulline [extracellular] -> L-citrulline [cytoplasm] + H+ [extracellular]
   Genes: KLMA_20485

15989. antiport: H+ vs L-citrulline [e]<=>[c]
   L-citrulline [cytoplasm] + H+ [extracellular] -> H+ [cytoplasm] + L-citrulline [extracellular]
   Genes: KLMA_80068

15990. antiport: H+ vs L-citrulline [e]<=>[c]
   H+ [cytoplasm] + L-citrulline [extracellular] -> L-citrulline [cytoplasm] + H+ [extracellular]
   Genes: KLMA_20592

15991. antiport: H+ vs L-citrulline [e]<=>[c]
   L-citrulline [cytoplasm] + H+ [extracellular] -> H+ [cytoplasm] + L-citrulline [extracellular]
   Genes: KLMA_80174

15992. antiport: H+ vs L-citrulline [e]<=>[c]
   H+ [cytoplasm] + L-citrulline [extracellular] -> L-citrulline [cytoplasm] + H+ [extracellular]
   Genes: KLMA_50233

15993. antiport: H+ vs L-citrulline [e]<=>[c]
   L-citrulline [cytoplasm] + H+ [extracellular] -> H+ [cytoplasm] + L-citrulline [extracellular]
   Genes: KLMA_10789

15994. antiport: H+ vs L-citrulline [e]<=>[c]
   H+ [cytoplasm] + L-citrulline [extracellular] -> L-citrulline [cytoplasm] + H+ [extracellular]
   Genes: KLMA_50433

15995. antiport: H+ vs L-citrulline [e]<=>[c]
   L-citrulline [cytoplasm] + H+ [extracellular] -> H+ [cytoplasm] + L-citrulline [extracellular]
   Genes: KLMA_80071

15996. antiport: H+ vs L-citrulline [e]<=>[c]
   H+ [cytoplasm] + L-citrulline [extracellular] -> L-citrulline [cytoplasm] + H+ [extracellular]
   Genes: KLMA_40096

15997. antiport: H+ vs L-citrulline [e]<=>[c]
   L-citrulline [cytoplasm] + H+ [extracellular] -> H+ [cytoplasm] + L-citrulline [extracellular]
   Genes: KLMA_10009

15998. antiport: H+ vs L-citrulline [e]<=>[c]
   H+ [cytoplasm] + L-citrulline [extracellular] -> L-citrulline [cytoplasm] + H+ [extracellular]
   Genes: KLMA_20544

15999. antiport: H+ vs L-citrulline [e]<=>[c]
   L-citrulline [cytoplasm] + H+ [extracellular] -> H+ [cytoplasm] + L-citrulline [extracellular]
   Genes: KLMA_30001

16000. antiport: H+ vs L-citrulline [e]<=>[c]
   H+ [cytoplasm] + L-citrulline [extracellular] -> L-citrulline [cytoplasm] + H+ [extracellular]
   Genes: KLMA_20151

16001. antiport: H+ vs L-citrulline [e]<=>[c]
   L-citrulline [cytoplasm] + H+ [extracellular] -> H+ [cytoplasm] + L-citrulline [extracellular]
   Genes: KLMA_50001

16002. antiport: H+ vs L-citrulline [e]<=>[c]
   H+ [cytoplasm] + L-citrulline [extracellular] -> L-citrulline [cytoplasm] + H+ [extracellular]
   Genes: KLMA_70354

16003. antiport: H+ vs L-citrulline [e]<=>[c]
   L-citrulline [cytoplasm] + H+ [extracellular] -> H+ [cytoplasm] + L-citrulline [extracellular]
   Genes: KLMA_60558

16004. antiport: H+ vs L-citrulline [e]<=>[c]
   H+ [cytoplasm] + L-citrulline [extracellular] -> L-citrulline [cytoplasm] + H+ [extracellular]
   Genes: KLMA_40084

16005. antiport: H+ vs L-citrulline [e]<=>[c]
   L-citrulline [cytoplasm] + H+ [extracellular] -> H+ [cytoplasm] + L-citrulline [extracellular]
   Genes: KLMA_70001

16006. antiport: H+ vs L-citrulline [e]<=>[c]
   H+ [cytoplasm] + L-citrulline [extracellular] -> L-citrulline [cytoplasm] + H+ [extracellular]
   Genes: KLMA_50139

16007. antiport: H+ vs L-citrulline [e]<=>[c]
   H+ [cytoplasm] + L-citrulline [extracellular] -> L-citrulline [cytoplasm] + H+ [extracellular]
   Genes: KLMA_80068

16008. antiport: H+ vs L-citrulline [e]<=>[c]
   H+ [cytoplasm] + L-citrulline [extracellular] -> L-citrulline [cytoplasm] + H+ [extracellular]
   Genes: KLMA_80174

16009. antiport: H+ vs L-citrulline [e]<=>[c]
   H+ [cytoplasm] + L-citrulline [extracellular] -> L-citrulline [cytoplasm] + H+ [extracellular]
   Genes: KLMA_10789

16010. antiport: H+ vs L-citrulline [e]<=>[c]
   H+ [cytoplasm] + L-citrulline [extracellular] -> L-citrulline [cytoplasm] + H+ [extracellular]
   Genes: KLMA_80071

16011. antiport: H+ vs L-citrulline [e]<=>[c]
   H+ [cytoplasm] + L-citrulline [extracellular] -> L-citrulline [cytoplasm] + H+ [extracellular]
   Genes: KLMA_10009

16012. antiport: H+ vs L-citrulline [e]<=>[c]
   H+ [cytoplasm] + L-citrulline [extracellular] -> L-citrulline [cytoplasm] + H+ [extracellular]
   Genes: KLMA_30001

16013. antiport: H+ vs L-citrulline [e]<=>[c]
   H+ [cytoplasm] + L-citrulline [extracellular] -> L-citrulline [cytoplasm] + H+ [extracellular]
   Genes: KLMA_50001

16014. antiport: H+ vs L-citrulline [e]<=>[c]
   H+ [cytoplasm] + L-citrulline [extracellular] -> L-citrulline [cytoplasm] + H+ [extracellular]
   Genes: KLMA_60558

16015. antiport: H+ vs L-citrulline [e]<=>[c]
   H+ [cytoplasm] + L-citrulline [extracellular] -> L-citrulline [cytoplasm] + H+ [extracellular]
   Genes: KLMA_70001

16016. active diffusion: L-glutamate [c]=>[e]
   ATP [cytoplasm] + H2O [cytoplasm] + L-glutamate [cytoplasm] -> H+ [cytoplasm] + ADP [cytoplasm] + phosphate [cytoplasm] + L-glutamate [extracellular]
   Genes: KLMA_20471

16017. active diffusion: L-glutamate [e]=>[c]
   ATP [cytoplasm] + H2O [cytoplasm] + L-glutamate [extracellular] -> H+ [cytoplasm] + ADP [cytoplasm] + phosphate [cytoplasm] + L-glutamate [cytoplasm]
   Genes: KLMA_10655

16018. active diffusion: L-glutamate [c]=>[e]
   ATP [cytoplasm] + H2O [cytoplasm] + L-glutamate [cytoplasm] -> H+ [cytoplasm] + ADP [cytoplasm] + phosphate [cytoplasm] + L-glutamate [extracellular]
   Genes: KLMA_10655

16019. active diffusion: L-glutamate [e]=>[c]
   ATP [cytoplasm] + H2O [cytoplasm] + L-glutamate [extracellular] -> H+ [cytoplasm] + ADP [cytoplasm] + phosphate [cytoplasm] + L-glutamate [cytoplasm]
   Genes: KLMA_40244

16020. active diffusion: L-glutamate [c]=>[e]
   ATP [cytoplasm] + H2O [cytoplasm] + L-glutamate [cytoplasm] -> H+ [cytoplasm] + ADP [cytoplasm] + phosphate [cytoplasm] + L-glutamate [extracellular]
   Genes: KLMA_40244

16021. active diffusion: L-glutamate [e]=>[c]
   ATP [cytoplasm] + H2O [cytoplasm] + L-glutamate [extracellular] -> H+ [cytoplasm] + ADP [cytoplasm] + phosphate [cytoplasm] + L-glutamate [cytoplasm]
   Genes: KLMA_40245

16022. active diffusion: L-glutamate [c]=>[e]
   ATP [cytoplasm] + H2O [cytoplasm] + L-glutamate [cytoplasm] -> H+ [cytoplasm] + ADP [cytoplasm] + phosphate [cytoplasm] + L-glutamate [extracellular]
   Genes: KLMA_40245

16023. active diffusion: L-glutamate [e]=>[c]
   ATP [cytoplasm] + H2O [cytoplasm] + L-glutamate [extracellular] -> H+ [cytoplasm] + ADP [cytoplasm] + phosphate [cytoplasm] + L-glutamate [cytoplasm]
   Genes: KLMA_10653

16024. active diffusion: L-glutamate [c]=>[e]
   ATP [cytoplasm] + H2O [cytoplasm] + L-glutamate [cytoplasm] -> H+ [cytoplasm] + ADP [cytoplasm] + phosphate [cytoplasm] + L-glutamate [extracellular]
   Genes: KLMA_10653

16025. symport: H+, L-glutamate [e]=>[c]
   H+ [extracellular] + L-glutamate [extracellular] -> H+ [cytoplasm] + L-glutamate [cytoplasm]
   Genes: KLMA_50040

16026. antiport: H+ vs L-glutamate [e]<=>[c]
   L-glutamate [cytoplasm] + H+ [extracellular] -> H+ [cytoplasm] + L-glutamate [extracellular]
   Genes: KLMA_80174

16027. symport: H+, L-glutamate [e]=>[c]
   H+ [extracellular] + L-glutamate [extracellular] -> H+ [cytoplasm] + L-glutamate [cytoplasm]
   Genes: KLMA_10071

16028. antiport: H+ vs L-glutamate [e]<=>[c]
   L-glutamate [cytoplasm] + H+ [extracellular] -> H+ [cytoplasm] + L-glutamate [extracellular]
   Genes: KLMA_10789

16029. symport: H+, L-glutamate [e]=>[c]
   H+ [extracellular] + L-glutamate [extracellular] -> H+ [cytoplasm] + L-glutamate [cytoplasm]
   Genes: KLMA_80054

16030. antiport: H+ vs L-glutamate [e]<=>[c]
   L-glutamate [cytoplasm] + H+ [extracellular] -> H+ [cytoplasm] + L-glutamate [extracellular]
   Genes: KLMA_20366

16031. symport: H+, L-glutamate [e]=>[c]
   H+ [extracellular] + L-glutamate [extracellular] -> H+ [cytoplasm] + L-glutamate [cytoplasm]
   Genes: KLMA_10107

16032. antiport: H+ vs L-glutamate [e]<=>[c]
   L-glutamate [cytoplasm] + H+ [extracellular] -> H+ [cytoplasm] + L-glutamate [extracellular]
   Genes: KLMA_30073

16033. symport: H+, L-glutamate [e]=>[c]
   H+ [extracellular] + L-glutamate [extracellular] -> H+ [cytoplasm] + L-glutamate [cytoplasm]
   Genes: KLMA_30017

16034. antiport: H+ vs L-glutamate [e]<=>[c]
   L-glutamate [cytoplasm] + H+ [extracellular] -> H+ [cytoplasm] + L-glutamate [extracellular]
   Genes: KLMA_80416

16035. symport: H+, L-glutamate [e]=>[c]
   H+ [extracellular] + L-glutamate [extracellular] -> H+ [cytoplasm] + L-glutamate [cytoplasm]
   Genes: KLMA_60221

16036. antiport: H+ vs L-glutamate [e]<=>[c]
   L-glutamate [cytoplasm] + H+ [extracellular] -> H+ [cytoplasm] + L-glutamate [extracellular]
   Genes: KLMA_50233

16037. symport: H+, L-glutamate [e]=>[c]
   H+ [extracellular] + L-glutamate [extracellular] -> H+ [cytoplasm] + L-glutamate [cytoplasm]
   Genes: KLMA_50232

16038. antiport: H+ vs L-glutamate [e]<=>[c]
   H+ [cytoplasm] + L-glutamate [cytoplasm] -> H+ [extracellular] + L-glutamate [extracellular]
   Genes: KLMA_80106

16039. symport: H+, L-glutamate [e]=>[c]
   H+ [extracellular] + L-glutamate [extracellular] -> H+ [cytoplasm] + L-glutamate [cytoplasm]
   Genes: KLMA_30352

16040. antiport: H+ vs L-glutamate [e]<=>[c]
   H+ [cytoplasm] + L-glutamate [cytoplasm] -> H+ [extracellular] + L-glutamate [extracellular]
   Genes: KLMA_30093

16041. symport: H+, L-glutamate [e]=>[c]
   H+ [extracellular] + L-glutamate [extracellular] -> H+ [cytoplasm] + L-glutamate [cytoplasm]
   Genes: KLMA_50507

16042. antiport: H+ vs L-glutamate [e]<=>[c]
   H+ [cytoplasm] + L-glutamate [cytoplasm] -> H+ [extracellular] + L-glutamate [extracellular]
   Genes: KLMA_20795

16043. symport: H+, L-glutamate [e]=>[c]
   H+ [extracellular] + L-glutamate [extracellular] -> H+ [cytoplasm] + L-glutamate [cytoplasm]
   Genes: KLMA_10532

16044. antiport: H+ vs L-glutamate [e]<=>[c]
   H+ [cytoplasm] + L-glutamate [cytoplasm] -> H+ [extracellular] + L-glutamate [extracellular]
   Genes: KLMA_20485

16045. symport: H+, L-glutamate [e]=>[c]
   H+ [extracellular] + L-glutamate [extracellular] -> H+ [cytoplasm] + L-glutamate [cytoplasm]
   Genes: KLMA_70214

16046. antiport: H+ vs L-glutamate [e]<=>[c]
   H+ [cytoplasm] + L-glutamate [cytoplasm] -> H+ [extracellular] + L-glutamate [extracellular]
   Genes: KLMA_50233

16047. symport: H+, L-glutamate [e]=>[c]
   H+ [extracellular] + L-glutamate [extracellular] -> H+ [cytoplasm] + L-glutamate [cytoplasm]
   Genes: KLMA_10102

16048. antiport: H+ vs L-glutamate [e]<=>[c]
   H+ [cytoplasm] + L-glutamate [cytoplasm] -> H+ [extracellular] + L-glutamate [extracellular]
   Genes: KLMA_40096

16049. symport: H+, L-glutamate [e]=>[c]
   H+ [extracellular] + L-glutamate [extracellular] -> H+ [cytoplasm] + L-glutamate [cytoplasm]
   Genes: KLMA_70152

16050. antiport: H+ vs L-glutamate [e]<=>[c]
   H+ [cytoplasm] + L-glutamate [cytoplasm] -> H+ [extracellular] + L-glutamate [extracellular]
   Genes: KLMA_20544

16051. symport: H+, L-glutamate [e]=>[c]
   H+ [extracellular] + L-glutamate [extracellular] -> H+ [cytoplasm] + L-glutamate [cytoplasm]
   Genes: KLMA_80122

16052. antiport: H+ vs L-glutamate [e]<=>[c]
   H+ [cytoplasm] + L-glutamate [cytoplasm] -> H+ [extracellular] + L-glutamate [extracellular]
   Genes: KLMA_20151

16053. symport: H+, L-glutamate [e]=>[c]
   H+ [extracellular] + L-glutamate [extracellular] -> H+ [cytoplasm] + L-glutamate [cytoplasm]
   Genes: KLMA_40123

16054. antiport: H+ vs L-glutamate [e]<=>[c]
   H+ [cytoplasm] + L-glutamate [cytoplasm] -> H+ [extracellular] + L-glutamate [extracellular]
   Genes: KLMA_40084

16055. symport: H+, L-glutamate [e]=>[c]
   H+ [extracellular] + L-glutamate [extracellular] -> H+ [cytoplasm] + L-glutamate [cytoplasm]
   Genes: KLMA_10106

16056. antiport: H+ vs L-glutamate [e]<=>[c]
   H+ [cytoplasm] + L-glutamate [cytoplasm] -> H+ [extracellular] + L-glutamate [extracellular]
   Genes: KLMA_50139

16057. symport: H+, L-glutamate [e]=>[c]
   H+ [extracellular] + L-glutamate [extracellular] -> H+ [cytoplasm] + L-glutamate [cytoplasm]
   Genes: KLMA_60074

16058. antiport: H+ vs L-glutamate [e]<=>[c]
   H+ [cytoplasm] + L-glutamate [cytoplasm] -> H+ [extracellular] + L-glutamate [extracellular]
   Genes: KLMA_70354

16059. symport: H+, L-glutamate [e]=>[c]
   H+ [extracellular] + L-glutamate [extracellular] -> H+ [cytoplasm] + L-glutamate [cytoplasm]
   Genes: KLMA_10394

16060. antiport: H+ vs L-glutamate [e]<=>[c]
   H+ [cytoplasm] + L-glutamate [cytoplasm] -> H+ [extracellular] + L-glutamate [extracellular]
   Genes: KLMA_80174

16061. antiport: H+ vs L-glutamate [e]<=>[c]
   H+ [cytoplasm] + L-glutamate [extracellular] -> L-glutamate [cytoplasm] + H+ [extracellular]
   Genes: KLMA_80174

16062. antiport: H+ vs L-glutamate [e]<=>[c]
   H+ [cytoplasm] + L-glutamate [cytoplasm] -> H+ [extracellular] + L-glutamate [extracellular]
   Genes: KLMA_10789

16063. antiport: H+ vs L-glutamate [e]<=>[c]
   H+ [cytoplasm] + L-glutamate [extracellular] -> L-glutamate [cytoplasm] + H+ [extracellular]
   Genes: KLMA_10789

16064. antiport: H+ vs L-glutamate [e]<=>[c]
   H+ [cytoplasm] + L-glutamate [cytoplasm] -> H+ [extracellular] + L-glutamate [extracellular]
   Genes: KLMA_80071

16065. antiport: H+ vs L-glutamate [e]<=>[c]
   H+ [cytoplasm] + L-glutamate [extracellular] -> L-glutamate [cytoplasm] + H+ [extracellular]
   Genes: KLMA_20366

16066. antiport: H+ vs L-glutamate [e]<=>[c]
   H+ [cytoplasm] + L-glutamate [cytoplasm] -> H+ [extracellular] + L-glutamate [extracellular]
   Genes: KLMA_10009

16067. antiport: H+ vs L-glutamate [e]<=>[c]
   H+ [cytoplasm] + L-glutamate [extracellular] -> L-glutamate [cytoplasm] + H+ [extracellular]
   Genes: KLMA_30073

16068. antiport: H+ vs L-glutamate [e]<=>[c]
   H+ [cytoplasm] + L-glutamate [cytoplasm] -> H+ [extracellular] + L-glutamate [extracellular]
   Genes: KLMA_30001

16069. antiport: H+ vs L-glutamate [e]<=>[c]
   H+ [cytoplasm] + L-glutamate [extracellular] -> L-glutamate [cytoplasm] + H+ [extracellular]
   Genes: KLMA_80416

16070. antiport: H+ vs L-glutamate [e]<=>[c]
   H+ [cytoplasm] + L-glutamate [cytoplasm] -> H+ [extracellular] + L-glutamate [extracellular]
   Genes: KLMA_50001

16071. antiport: H+ vs L-glutamate [e]<=>[c]
   H+ [cytoplasm] + L-glutamate [extracellular] -> L-glutamate [cytoplasm] + H+ [extracellular]
   Genes: KLMA_50233

16072. antiport: H+ vs L-glutamate [e]<=>[c]
   H+ [cytoplasm] + L-glutamate [cytoplasm] -> H+ [extracellular] + L-glutamate [extracellular]
   Genes: KLMA_60558

16073. antiport: H+ vs L-glutamate [e]<=>[c]
   H+ [extracellular] + L-glutamate [extracellular] -> H+ [cytoplasm] + L-glutamate [cytoplasm]
   Genes: KLMA_80106

16074. antiport: H+ vs L-glutamate [e]<=>[c]
   H+ [cytoplasm] + L-glutamate [cytoplasm] -> H+ [extracellular] + L-glutamate [extracellular]
   Genes: KLMA_70001

16075. antiport: H+ vs L-glutamate [e]<=>[c]
   H+ [extracellular] + L-glutamate [extracellular] -> H+ [cytoplasm] + L-glutamate [cytoplasm]
   Genes: KLMA_30093

16076. antiport: L-cysteine vs L-glutamate [e]<=>[c]
   L-glutamate [cytoplasm] + L-cysteine [extracellular] -> L-cysteine [cytoplasm] + L-glutamate [extracellular]
   Genes: KLMA_20366

16077. symport: H+, L-cysteine [e]<=>[c]
   H+ [cytoplasm] + L-cysteine [cytoplasm] -> H+ [extracellular] + L-cysteine [extracellular]
   Genes: KLMA_10475

16078. symport: H+, L-cysteine [e]<=>[c]
   H+ [extracellular] + L-cysteine [extracellular] -> H+ [cytoplasm] + L-cysteine [cytoplasm]
   Genes: KLMA_10475

16079. symport: H+, L-cysteine [e]<=>[c]
   H+ [cytoplasm] + L-cysteine [cytoplasm] -> H+ [extracellular] + L-cysteine [extracellular]
   Genes: KLMA_50278

16080. symport: H+, L-cysteine [e]<=>[c]
   H+ [extracellular] + L-cysteine [extracellular] -> H+ [cytoplasm] + L-cysteine [cytoplasm]
   Genes: KLMA_50278

16081. symport: H+, L-cysteine [e]<=>[c]
   H+ [cytoplasm] + L-cysteine [cytoplasm] -> H+ [extracellular] + L-cysteine [extracellular]
   Genes: KLMA_10831

16082. symport: H+, L-cysteine [e]<=>[c]
   H+ [extracellular] + L-cysteine [extracellular] -> H+ [cytoplasm] + L-cysteine [cytoplasm]
   Genes: KLMA_10831

16083. symport: H+, L-cysteine [e]<=>[c]
   H+ [cytoplasm] + L-cysteine [cytoplasm] -> H+ [extracellular] + L-cysteine [extracellular]
   Genes: KLMA_40019

16084. symport: H+, L-cysteine [e]<=>[c]
   H+ [extracellular] + L-cysteine [extracellular] -> H+ [cytoplasm] + L-cysteine [cytoplasm]
   Genes: KLMA_40019

16085. symport: H+, L-cysteine [e]<=>[c]
   H+ [cytoplasm] + L-cysteine [cytoplasm] -> H+ [extracellular] + L-cysteine [extracellular]
   Genes: KLMA_10635

16086. symport: H+, L-cysteine [e]<=>[c]
   H+ [extracellular] + L-cysteine [extracellular] -> H+ [cytoplasm] + L-cysteine [cytoplasm]
   Genes: KLMA_10635

16087. symport: H+, L-cysteine [e]<=>[c]
   H+ [cytoplasm] + L-cysteine [cytoplasm] -> H+ [extracellular] + L-cysteine [extracellular]
   Genes: KLMA_60414

16088. symport: H+, L-cysteine [e]<=>[c]
   H+ [extracellular] + L-cysteine [extracellular] -> H+ [cytoplasm] + L-cysteine [cytoplasm]
   Genes: KLMA_60414

16089. symport: H+, L-cysteine [e]<=>[c]
   H+ [cytoplasm] + L-cysteine [cytoplasm] -> H+ [extracellular] + L-cysteine [extracellular]
   Genes: KLMA_10370

16090. symport: H+, L-cysteine [e]<=>[c]
   H+ [extracellular] + L-cysteine [extracellular] -> H+ [cytoplasm] + L-cysteine [cytoplasm]
   Genes: KLMA_10370

16091. symport: H+, L-cysteine [e]<=>[c]
   H+ [cytoplasm] + L-cysteine [cytoplasm] -> H+ [extracellular] + L-cysteine [extracellular]
   Genes: KLMA_20826

16092. symport: H+, L-cysteine [e]<=>[c]
   H+ [extracellular] + L-cysteine [extracellular] -> H+ [cytoplasm] + L-cysteine [cytoplasm]
   Genes: KLMA_20826

16093. symport: H+, L-cysteine [e]<=>[c]
   H+ [cytoplasm] + L-cysteine [cytoplasm] -> H+ [extracellular] + L-cysteine [extracellular]
   Genes: KLMA_20284

16094. symport: H+, L-cysteine [e]<=>[c]
   H+ [extracellular] + L-cysteine [extracellular] -> H+ [cytoplasm] + L-cysteine [cytoplasm]
   Genes: KLMA_20284

16095. symport: H+, L-cysteine [e]<=>[c]
   H+ [cytoplasm] + L-cysteine [cytoplasm] -> H+ [extracellular] + L-cysteine [extracellular]
   Genes: KLMA_40006

16096. symport: H+, L-cysteine [e]<=>[c]
   H+ [extracellular] + L-cysteine [extracellular] -> H+ [cytoplasm] + L-cysteine [cytoplasm]
   Genes: KLMA_40006

16097. symport: H+, L-cysteine [e]<=>[c]
   H+ [cytoplasm] + L-cysteine [cytoplasm] -> H+ [extracellular] + L-cysteine [extracellular]
   Genes: KLMA_50121

16098. symport: H+, L-cysteine [e]<=>[c]
   H+ [extracellular] + L-cysteine [extracellular] -> H+ [cytoplasm] + L-cysteine [cytoplasm]
   Genes: KLMA_50121

16099. symport: H+, L-cysteine [e]<=>[c]
   H+ [cytoplasm] + L-cysteine [cytoplasm] -> H+ [extracellular] + L-cysteine [extracellular]
   Genes: KLMA_50332

16100. symport: H+, L-cysteine [e]<=>[c]
   H+ [extracellular] + L-cysteine [extracellular] -> H+ [cytoplasm] + L-cysteine [cytoplasm]
   Genes: KLMA_50332

16101. symport: H+, L-cysteine [e]<=>[c]
   H+ [cytoplasm] + L-cysteine [cytoplasm] -> H+ [extracellular] + L-cysteine [extracellular]
   Genes: KLMA_80074

16102. symport: H+, L-cysteine [e]<=>[c]
   H+ [extracellular] + L-cysteine [extracellular] -> H+ [cytoplasm] + L-cysteine [cytoplasm]
   Genes: KLMA_80074

16103. antiport: L-cysteine vs L-glutamate [e]<=>[c]
   L-cysteine [cytoplasm] + L-glutamate [extracellular] -> L-glutamate [cytoplasm] + L-cysteine [extracellular]
   Genes: KLMA_20366

16104. symport: H+, L-cysteine [e]=>[c]
   H+ [extracellular] + L-cysteine [extracellular] -> H+ [cytoplasm] + L-cysteine [cytoplasm]
   Genes: KLMA_50040

16105. antiport: L-cysteine vs L-glutamate [e]<=>[c]
   L-cysteine [cytoplasm] + L-glutamate [extracellular] -> L-glutamate [cytoplasm] + L-cysteine [extracellular]
   Genes: KLMA_30073

16106. symport: H+, L-cysteine [e]=>[c]
   H+ [extracellular] + L-cysteine [extracellular] -> H+ [cytoplasm] + L-cysteine [cytoplasm]
   Genes: KLMA_20833

16107. antiport: L-cysteine vs L-glutamate [e]<=>[c]
   L-cysteine [cytoplasm] + L-glutamate [extracellular] -> L-glutamate [cytoplasm] + L-cysteine [extracellular]
   Genes: KLMA_80416

16108. symport: H+, L-cysteine [e]=>[c]
   H+ [extracellular] + L-cysteine [extracellular] -> H+ [cytoplasm] + L-cysteine [cytoplasm]
   Genes: KLMA_50637

16109. L-cysteine transporting into mitochondrion
   L-cysteine [cytoplasm] -> L-cysteine [mitochondrion]

16110. symport: H+, L-cysteine [e]=>[c]
   H+ [extracellular] + L-cysteine [extracellular] -> H+ [cytoplasm] + L-cysteine [cytoplasm]
   Genes: KLMA_10106

16111. symport: H+, L-cysteine [e]=>[c]
   H+ [extracellular] + L-cysteine [extracellular] -> H+ [cytoplasm] + L-cysteine [cytoplasm]
   Genes: KLMA_60074

16112. symport: H+, L-cysteine [e]=>[c]
   H+ [extracellular] + L-cysteine [extracellular] -> H+ [cytoplasm] + L-cysteine [cytoplasm]
   Genes: KLMA_10394

16113. symport: H+, L-cysteine [e]=>[c]
   H+ [extracellular] + L-cysteine [extracellular] -> H+ [cytoplasm] + L-cysteine [cytoplasm]
   Genes: KLMA_10071

Subsystem: Transport